One subsystem of KBase model GCF_000024325.1, a genome-scale metabolic model of Desulfohalobium retbaense DSM 5692: 8 reactions and 12 genes.
The model file names no subsystems; reactions are grouped by the subsystem or pathway that their identifiers have in BiGG, VMH, KEGG or MetaCyc, so a group may be only a fragment of its pathway.

1. (R)-Glycerate:NAD+ oxidoreductase, EC 1.1.1.60
   NAD + Glycerate <=> NADH + H+ + Tartronate semialdehyde  (cytosol)
   Genes: DRET_RS09660

2. (R)-Glycerate:NADP+ oxidoreductase, EC 1.1.1.60
   NADP + Glycerate <=> NADPH + H+ + Tartronate semialdehyde  (cytosol)
   Genes: DRET_RS09660

3. hydrogen-peroxide:hydrogen-peroxide oxidoreductase, EC 1.11.1.21, 1.11.1.6
   2 H2O2 => 2 H2O + O2  (cytosol)
   Genes: DRET_RS06175

4. 10-Formyltetrahydrofolate amidohydrolase, EC 3.5.1.10
   H2O + 10-Formyltetrahydrofolate => Formate + H+ + Tetrahydrofolate  (cytosol)
   Genes: DRET_RS02605

5. Formate:NAD+ oxidoreductase, EC 1.17.1.9, 1.2.1.2
   NAD + Formate => NADH + CO2  (cytosol)
   Genes: (DRET_RS01125 and DRET_RS01130) or DRET_RS04515 or (DRET_RS04510 and DRET_RS03775 and DRET_RS01355) or DRET_RS12060

6. 2-Phosphoglycolate phosphohydrolase, EC 3.1.3.18
   H2O + 2-Phosphoglycolate => Phosphate + Glycolate  (cytosol)
   Genes: DRET_RS01285

7. Glycolate:oxygen 2-oxidoreductase, EC 1.1.3.15
   O2 + Glycolate => H2O2 + Glyoxalate  (cytosol)
   Genes: DRET_RS05195

8. glycolaldehyde:NAD+ oxidoreductase, EC 1.2.1.21
   H2O + NAD + Glycolaldehyde => NADH + 2 H+ + Glycolate  (cytosol)

Subsystem: Glyoxylate and dicarboxylate metabolism